Aliivibrio_sp_A21_bc65_testmultiplegenomes (TheMEMOLab/SalmonMicrobialGenomeAtlas_SMGA): Heme synthesis
Organism: an organism or community that the file does not name
8 reactions and 7 genes.

reaction | equation | compartment | EC | gene rule | PMID
Ferrochelatase, Cytosol | Fe2+ + Protoporphyrin => 2 H+ + Protoheme | cytosol | - | Aliivibrio_sp._A21_bc65__testmultiplegenomes.RAST.CDS.1360 | -
glutamate-1-semialdehyde aminotransferase | L-Glutamate 1-semialdehyde <=> 5-Amino-4-oxopentanoate | cytosol | 5.4.3.8 | Aliivibrio_sp._A21_bc65__testmultiplegenomes.RAST.CDS.2672 | -
Porphobilinogen Synthase | 2 5-Amino-4-oxopentanoate => 2 H2O + H+ + Porphobilinogen | cytosol | 4.2.1.24 | Aliivibrio_sp._A21_bc65__testmultiplegenomes.RAST.CDS.2198 | -
Hydroxymethylbilane Synthase | H2O + 4 Porphobilinogen => Hydroxymethylbilane + 4 Ammonium | cytosol | 2.5.1.61, 4.3.1.8 | Aliivibrio_sp._A21_bc65__testmultiplegenomes.RAST.CDS.2184 | -
Uroporphyrinogen-Iii Synthase | Hydroxymethylbilane => H2O + Uroporphyrinogen III | cytosol | 4.2.1.75 | Aliivibrio_sp._A21_bc65__testmultiplegenomes.RAST.CDS.2185 | -
Uroporphyrinogen Decarboxylase (Uroporphyrinogen Iii) | 4 H+ + Uroporphyrinogen III => 4 CO2 + Coproporphyrinogen III | cytosol | 4.1.1.37 | Aliivibrio_sp._A21_bc65__testmultiplegenomes.RAST.CDS.2416 | -
Coproporphyrinogen Oxidase (O2 Required) | Coproporphyrinogen III + 2 H+ + O2 => 2 CO2 + 2 H2O + Protoporphyrinogen IX | cytosol | 1.3.3.3 | Aliivibrio_sp._A21_bc65__testmultiplegenomes.RAST.CDS.3115 | -
uroporphyrinogen decarboxylase (uroporphyrinogen I) | UroporphyrinogenI + 4 H+ => 4 CO2 + Coproporphyrinogen I | cytosol | - | Aliivibrio_sp._A21_bc65__testmultiplegenomes.RAST.CDS.2416 | -

Genes: Aliivibrio_sp._A21_bc65__testmultiplegenomes.RAST.CDS.3115, Aliivibrio_sp._A21_bc65__testmultiplegenomes.RAST.CDS.1360, Aliivibrio_sp._A21_bc65__testmultiplegenomes.RAST.CDS.2672, Aliivibrio_sp._A21_bc65__testmultiplegenomes.RAST.CDS.2184, Aliivibrio_sp._A21_bc65__testmultiplegenomes.RAST.CDS.2198, Aliivibrio_sp._A21_bc65__testmultiplegenomes.RAST.CDS.2185, Aliivibrio_sp._A21_bc65__testmultiplegenomes.RAST.CDS.2416